One subsystem of blankName (saracardoso/Metabolic_Models), a genome-scale metabolic model of Homo sapiens: 10 reactions and 100 genes.

- H2O + PPi => H+ + 2 Pi in the endoplasmic reticulum. MAR03975 (EC 3.6.1.1), encoded by LHPP or PPA2 or PRUNE1 or PPA1. PMID 10542310, 16300924. Rhea 24577, 24576; KEGG R00004; MetaNetX MNXR100808.
- H2O + PPi => H+ + 2 Pi in the cytosol. MAR03977 (EC 3.6.1.1), encoded by LHPP or PPA2 or PRUNE1 or PPA1. PMID 10542310, 16300924. Rhea 24577, 24576; KEGG R00004; MetaNetX MNXR100808.
- H2O + PPi => H+ + 2 Pi in the peroxisome. MAR03979 (EC 3.6.1.1), encoded by LHPP or PPA2 or PRUNE1 or PPA1. PMID 10542310, 16300924. Rhea 24577, 24576; KEGG R00004; MetaNetX MNXR100808.
- FADH2 + ubiquinone <=> FAD + ubiquinol in the mitochondria. MAR06911 (EC 1.5.5.1), encoded by ETFB or ETFA or SDHC or ETFDH.
- H2O + PPi => H+ + 2 Pi in the mitochondria. MAR06912 (EC 3.6.1.1), encoded by LHPP or PPA2 or PRUNE1 or PPA1. PMID 10542310, 16300924. Rhea 24577, 24576; KEGG R00004; MetaNetX MNXR100808.
- ADP [mitochondria] + Pi [mitochondria] + 3 H+ [inner mitochondria] => ATP [mitochondria] + 2 H+ [mitochondria] + H2O [mitochondria]. MAR06916 (EC 3.6.1.3, 3.6.1.5, 3.6.3.1, 3.6.3.10, 3.6.3.14, 3.6.3.8, 3.6.3.9, 3.6.4.3, 3.6.4.4, 3.6.4.6, 3.6.4.12, 3.6.4.13), encoded by ATP5F1D and ATP5F1B and ATP5PB and ATP5F1E and ATP5MC2 and ATP5F1A and ATP5MC3 and ATP5PF and ATP5MJ and ATP5MC1 and ATP5F1C and ATP5MG and ATP5PD and ATP5ME and ATP5MK and MT-ATP6 and MT-ATP8 and ATP5MF and ATP5PO. PMID 2687158. KEGG R00086; MetaNetX MNXR96131, MNXR96136.
- 5 H+ [mitochondria] + NADH [mitochondria] + ubiquinone [mitochondria] => NAD+ [mitochondria] + ubiquinol [mitochondria] + 4 H+ [inner mitochondria]. MAR06921 (EC 1.6.5.3), encoded by NDUFAB1 and NDUFS1 and NDUFB4 and NDUFB2 and NDUFB7 and NDUFC1 and NDUFS8 and NDUFS7 and NDUFB3 and NDUFA8 and NDUFA1 and NDUFA5 and NDUFA10 and NDUFA2 and NDUFB5 and NDUFA9 and NDUFB10 and NDUFS6 and NDUFB11 and NDUFB9 and NDUFC2 and NDUFS2 and NDUFV3 and NDUFS4 and NDUFB6 and NDUFB8 and NDUFV1 and NDUFS5 and NDUFA3 and NDUFA11 and NDUFV2 and NDUFB1 and NDUFA12 and NDUFA6 and NDUFA13 and COXFA4 and MT-ND6 and MT-ND2 and MT-ND5 and MT-ND3 and MT-ND4 and MT-ND1 and MT-ND4L and NDUFS3. PMID 8443209. KEGG R02163; MetaNetX MNXR101870.
- 4 ferrocytochrome C [mitochondria] + 8 H+ [mitochondria] + O2 [mitochondria] => 4 ferricytochrome C [mitochondria] + 2 H2O [mitochondria] + 4 H+ [inner mitochondria]. MAR06914 (EC 1.9.3.1), encoded by COX6A1 and COX7A2 and COX6B1 and COX7C and COX4I2 and COX4I1 and COX7B and COX5B and COX6A2 and COX6B2 and COX7A1 and COX6C and COX7B2 and COX8A and COX5A and COX8C and MT-CO2 and MT-CO1 and MT-CO3. PMID 3030416. KEGG R00081; MetaNetX MNXR106380.
- 2 ferricytochrome C [mitochondria] + 2 H+ [mitochondria] + ubiquinol [mitochondria] => 2 ferrocytochrome C [mitochondria] + ubiquinone [mitochondria] + 4 H+ [inner mitochondria]. MAR06918 (EC 1.10.2.2), encoded by UQCRC1 and UQCR11 and UQCRC2 and UQCRB and UQCRQ and UQCRFS1 and UQCRH and CYC1 and UQCR10 and MT-CYB. PMID 459885. KEGG R02161; MetaNetX MNXR107339.
- 4 ferrocytochrome C [mitochondria] + 7.92 H+ [mitochondria] + O2 [mitochondria] => 4 ferricytochrome C [mitochondria] + 1.96 H2O [mitochondria] + 0.02 O2- [mitochondria] + 4 H+ [inner mitochondria]. CYOOm3i, encoded by COX6A1 and COX7A2 and COX6B1 and COX7C and COX4I2 and COX4I1 and COX7B and COX5B and COX6A2 and COX6B2 and COX7A1 and COX6C and COX7B2 and COX8A and COX5A and COX8C and MT-CO2 and MT-CO1 and MT-CO3. Closed in the default model.

Subsystem: Oxidative phosphorylation